Gut microbiome atlas model msp_0722: Steroid hormone biosynthesis
Organism: Blautia obeum 2 (metagenomic species pangenome msp_0722)
5 reactions.
The model file names no subsystems; reactions are grouped by the subsystem or pathway that their identifiers have in BiGG, VMH, KEGG or MetaCyc, so a group may be only a fragment of its pathway.

reaction | equation | compartment | EC | gene rule | PMID
rxn02798: Estrone 3-sulfate sulfohydrolase | H2O + Estrone 3-sulfate -> Sulfate + H+ + Estrone | cytosol | 3.1.6.1 | - | -
rxn03301: Cortolone:NAD+ oxidoreductase | NADH + H+ + Urocortisone -> NAD + Cortolone | cytosol | 1.1.1.53 | - | -
rxn03304: Cortol:NAD+ oxidoreductase | NADH + H+ + Urocortisol -> NAD + Cortol | cytosol | 1.1.1.53 | - | -
rxn03313: 3alpha,20alpha,21-Trihydroxy-5beta-pregnane-11-one:NAD+ | NADH + H+ + 5beta-Pregnane-3alpha,21-diol-11,20-dione -> NAD + 3alpha,20alpha,21-Trihydroxy-5beta-pregnane-11-one | cytosol | 1.1.1.53 | - | -
rxn03316: Pregnanediol:NAD+ oxidoreductase | NADH + H+ + 3alpha-Hydroxy-5beta-pregnane-20-one -> NAD + Diol | cytosol | 1.1.1.53 | - | -